v4.1.2 (Halion1/dFBA-Y.lipo): Porphyrin and chlorophyll metabolism
Organism: Yarrowia lipolytica
14 reactions and 13 genes.

reaction | equation | compartment | EC | gene rule | PMID
y000081: 5-aminolevulinate synthase | H+ + L-glycine + succinyl-CoA → 5-aminolevulinate + CO2 + CoA | mitochondrion | 2.3.1.37 | YALI0C06083g | -
y000479: glutamyl-tRNA synthetase | ATP + L-glutamate + tRNA(Glu) → AMP + diphosphate + Glu-tRNA(Glu) | cytoplasm | 6.1.1.17 | YALI0E28468g | -
y000480: glutamyl-tRNA synthetase | ATP + L-glutamate + tRNA(Glu), mitchondrial → AMP + diphosphate + Glu-tRNA(Glu) | mitochondrion | 6.1.1.17 | YALI0E17919g | 7607232
y000935: porphobilinogen synthase | 2 5-aminolevulinate → H+ + 2 H2O + porphobilinogen | cytoplasm | 4.2.1.24 | YALI0F20790g | -
y000557: hydroxymethylbilane synthase | H2O + 4 porphobilinogen → 4 ammonium + preuroporphyrinogen | cytoplasm | 2.5.1.61 | YALI0F26609g | -
y001083: uroporphyrinogen-III synthase | preuroporphyrinogen → H2O + uroporphyrinogen III | cytoplasm | 4.2.1.75 | YALI0F09449g | -
y001081: uroporphyrinogen decarboxylase (uroporphyrinogen III) | 4 H+ + uroporphyrinogen III → 4 CO2 + coproporphyrinogen III | cytoplasm | 4.1.1.37 | YALI0C01716g | -
y000304: coproporphyrinogen oxidase (O2 required) | coproporphyrinogen III + 2 H+ + oxygen → 2 CO2 + 2 H2O + protoporphyrinogen | cytoplasm | 1.3.3.3 | YALI0E29975g | -
y001082: uroporphyrinogen methyltransferase | 2 S-adenosyl-L-methionine + uroporphyrinogen III → H+ + precorrin-2 + 2 S-adenosyl-L-homocysteine | cytoplasm | 2.1.1.107 | YALI0A01133g | -
y000998: sirohydrochlorin dehydrogenase | NAD + precorrin-2 → H+ + NADH + sirohydrochlorin | cytoplasm | 1.3.1.76, 4.99.1.4 | YALI0E11385g | 11980703
y000999: sirohydrochlorin ferrochetalase | iron + sirohydrochlorin → 3 H+ + siroheme | cytoplasm | 1.3.1.76, 4.99.1.4 | YALI0E11385g | 11980703
y000942: protoporphyrinogen oxidase | 3 oxygen + 2 protoporphyrinogen → 6 H2O + 2 protoporphyrin | mitochondrion | 1.3.3.4 | YALI0D23331g | -
y000436: ferrochelatase | iron + protoporphyrin → ferroheme b + 2 H+ | mitochondrion | 4.99.1.1 | YALI0F19470g | -
y000531: Heme O synthase | farnesyl diphosphate + ferroheme b + H2O → diphosphate + heme o | mitochondrion | 2.5.1.- | YALI0F23727g | 11788607

Genes: YALI0C06083g, YALI0E29975g, YALI0F19470g, YALI0E28468g, YALI0E17919g, YALI0F23727g, YALI0F26609g, YALI0F20790g, YALI0D23331g, YALI0E11385g, YALI0C01716g, YALI0A01133g, YALI0F09449g